One subsystem of L_lactis_310 (DriesClose/Validation-PaRMMoSaHN), a genome-scale metabolic model of an organism or community that the file does not name: 3 reactions and 3 genes.

- Pyruvate + L-Phenylalanine <=> L-Alanine + Phenylpyruvate in the cytosol. L-phenylalanine:pyruvate aminotransferase (EC 2.6.1.58), no gene assigned.
- Pyruvate + L-Tyrosine <=> L-Alanine + p-hydroxyphenylpyruvate in the cytosol. L-tyrosine:pyruvate aminotransferase (EC 2.6.1.58), no gene assigned.
- 2-Oxoglutarate + L-Phenylalanine <=> L-Glutamate + Phenylpyruvate in the cytosol. L-Phenylalanine:2-oxoglutarate aminotransferase (EC 2.6.1.1, 2.6.1.57, 2.6.1.27), encoded by MAHDIM_00625 or MAHDIM_01400 or MAHDIM_10410.

Genes: MAHDIM_00625, MAHDIM_01400, MAHDIM_10410

Subsystem: L-homophenylalanine biosynthesis